UDP-N-acetylmuramoyl-pentapeptide biosynthesis III (meso-diaminopimelate containing) in Megasphaera elsdenii
Subsystem of Generated by homology with MetaCyc database (JunGeng/Microbiota-D3), a genome-scale metabolic model of Megasphaera elsdenii. It holds 4 reactions and 4 genes.

reaction | equation | compartment | EC | gene rule | PMID
DALADALALIG-RXN: D-alanine-D-alanine ligase;D-alaninemdashD-alanine ligase;D-alanine--D-alanine ligase;D-alanine:D-alanine ligase | ATP + 2 D-alanine -> ADP + D-alanyl-D-alanine + H+ + phosphate | system | 6.3.2.4 | WP_014016125.1 | -
UDPNACETYLGLUCOSAMENOLPYRTRANS-RXN: UDP-N-acetylglucosamine 1-carboxyvinyltransferase;UDP-N-acetylglucosamine enolpyruvyl transferase | phosphoenolpyruvate + UDP-N-acetyl-alpha-D-glucosamine -> phosphate + UDP-N-acetyl-alpha-D-glucosamine-enolpyruvate | system | 2.5.1.7 | WP_014015864.1 | -
UDPNACETYLMURAMATEDEHYDROG-RXN: UDP-N-acetylenolpyruvylglucosamine reductase;UDP-N-acetylenolpyruvoylglucosamine reductase | NADPH + H+ + UDP-N-acetyl-alpha-D-glucosamine-enolpyruvate -> NADP+ + UDP-N-acetyl-alpha-D-muramate | system | 1.3.1.98 | WP_014016446.1 | -
UDP-NACMUR-ALA-LIG-RXN: UDP-N-acetylmuramatemdashL-alanine ligase;UDP-N-acetylmuramate--L-alanine ligase;UDP-N-acetylmuramoyl--L-alanine ligase | ATP + L-alanine + UDP-N-acetyl-alpha-D-muramate -> ADP + UDP-N-acetyl-alpha-D-muramoyl-L-alanine + H+ + phosphate | system | 6.3.2.8 | WP_054336326.1 | -